cyanophycin metabolism in Bacteroidales bacterium UBA3742
Subsystem of 1950508.0 (lanl/friendlyNets), a genome-scale metabolic model of Bacteroidales bacterium UBA3742. It holds 4 reactions and 2 genes.
The model file names no subsystems; reactions are grouped by the subsystem or pathway that their identifiers have in BiGG, VMH, KEGG or MetaCyc, so a group may be only a fragment of its pathway.

reaction | equation | compartment | EC | gene rule | PMID
rxn46365_c0 | [L-4-(L-arginin-2-N-yl)aspartate]3 + ATP + L-Aspartate <-> cyanophycin primer-L-aspartate + ADP + Phosphate + H+ | cytosol | 6.3.2.29 | MDA3822456.1 | -
rxn46344_c0 | ATP + L-Arginine + cyanophycin primer-L-aspartate <-> ADP + Phosphate + [L-4-(L-arginin-2-N-yl)aspartic acid]n | cytosol | 6.3.2.30 | MDA3822456.1 | -
CphA (ambiguous) | [L-4-(L-arginin-2-N-yl)aspartic acid]n + ATP + L-Aspartate <-> Cyanophycin-aspartate + ADP + Phosphate | cytosol | 6.3.2.29 | MDA3822456.1 | -
rxn42177_c0 | H2O + [L-4-(L-arginin-2-N-yl)aspartic acid]n <-> (2S)-2-{[(3S)-3-azaniumyl-3-carboxylatopropanoyl]amino}-5-{[azaniumyl(imino)methyl]amino}pentanoate | cytosol | 3.4.15.6 | MDA3822455.1 | -